One subsystem of . (ModelSEED/MicrobiomeNotebooks), a genome-scale metabolic model of Mitsuokella multacida DSM 20544: 34 reactions and 11 genes.
The model file names no subsystems; reactions are grouped by the subsystem or pathway that their identifiers have in BiGG, VMH, KEGG or MetaCyc, so a group may be only a fragment of its pathway.

1. (3R)-3-Hydroxybutanoyl-[acyl-carrier-protein] hydro-lyase, EC 2.3.1.85, 2.3.1.86, 4.2.1.58
   (R)-3-Hydroxyoctanoyl-[acyl-carrier protein] <=> H2O + (2E)-Octenoyl-[acp]  (cytosol)
   Genes: JACGKO_00990

2. Octanoyl-[acyl-carrier protein]:malonyl-CoA C-acyltransferase(decarboxylating, oxoacyl- and enoyl-reducing), EC 1.3.1.9, 2.3.1.86
   NADH + H+ + (2E)-Octenoyl-[acp] => NAD + Octanoyl-ACP  (cytosol)
   Genes: JACGKO_02920

3. Octanoyl-[acyl-carrier protein]:malonyl-[acyl-carrier-protein] C-acyltransferase (decarboxylating), EC 2.3.1.179, 2.3.1.180, 2.3.1.41
   Octanoyl-ACP + Malonyl-acyl-carrierprotein- => CO2 + 3-oxodecanoyl-acp + ACP  (cytosol)
   Genes: JACGKO_02915 or JACGKO_02945

4. (3R)-3-Hydroxydecanoyl-[acyl-carrier-protein]:NADP+ oxidoreductase, EC 1.1.1.100, 2.3.1.85, 2.3.1.86
   NADP + (R)-3-Hydroxydecanoyl-[acyl-carrier protein] <=> NADPH + H+ + 3-oxodecanoyl-acp  (cytosol)
   Genes: JACGKO_02930 or JACGKO_02930

5. [Acyl-carrier-protein] acetyltransferase
   CoA + H+ + hexadecanoyl-acp <=> Palmitoyl-CoA + ACP  (cytosol)
   Genes: JACGKO_02925

6. Malonyl-CoA:[acyl-carrier-protein] S-malonyltransferase, EC 2.3.1.39, 2.3.1.85, 2.3.1.86
   H+ + Malonyl-CoA + ACP <=> CoA + Malonyl-acyl-carrierprotein-  (cytosol)
   Genes: JACGKO_02925 and JACGKO_02935

7. butyryl-[acyl-carrier protein]:malonyl-[acyl-carrier-protein] C-acyltransferase (decarboxylating), EC 2.3.1.179, 2.3.1.180, 2.3.1.41
   Butyryl-ACP + Malonyl-acyl-carrierprotein- => CO2 + 3-Oxohexanoyl-[acp] + ACP  (cytosol)
   Genes: JACGKO_02915 or JACGKO_02945

8. (3R)-3-Hydroxyhexanoyl-[acyl-carrier-protein]:NADP+ oxidoreductase, EC 1.1.1.100, 2.3.1.85, 2.3.1.86
   NADP + D-3-Hydroxyhexanoyl-[acp] <=> NADPH + 3-Oxohexanoyl-[acp]  (cytosol)
   Genes: JACGKO_02930 or JACGKO_02930

9. acetyl-CoA:[acyl-carrier-protein] S-acetyltransferase, EC 2.3.1.179, 2.3.1.180, 2.3.1.38
   Acetyl-CoA + ACP <=> CoA + Acetyl-ACP  (cytosol)
   Genes: JACGKO_02935

10. Acyl-[acyl-carrier-protein]:malonyl-[acyl-carrier-protein] C-acyltransferase (decarboxylating), EC 2.3.1.179, 2.3.1.180, 2.3.1.41
   Malonyl-acyl-carrierprotein- + Acetyl-ACP => CO2 + Acetoacetyl-ACP + ACP  (cytosol)
   Genes: JACGKO_02915 or JACGKO_02945

11. (3R)-3-Hydroxybutanoyl-[acyl-carrier protein]:NADP+ oxidoreductase, EC 1.1.1.100, 2.3.1.85, 2.3.1.86
   NADP + (R)-3-Hydroxybutanoyl-[acyl-carrier protein] <=> NADPH + Acetoacetyl-ACP  (cytosol)
   Genes: JACGKO_02930 or JACGKO_02930

12. hexanoyl-[acyl-carrier protein]:malonyl-[acyl-carrier-protein] C-acyltransferase (decarboxylating), EC 2.3.1.179, 2.3.1.180, 2.3.1.41
   H+ + Hexanoyl-ACP + Malonyl-acyl-carrierprotein- => CO2 + 3-oxooctanoyl-acp + ACP  (cytosol)
   Genes: JACGKO_02915 or JACGKO_02945

13. (3R)-3-Hydroxyoctanoyl-[acyl-carrier-protein]:NADP+ oxidoreductase, EC 1.1.1.100, 2.3.1.85, 2.3.1.86
   NADP + (R)-3-Hydroxyoctanoyl-[acyl-carrier protein] <=> NADPH + H+ + 3-oxooctanoyl-acp  (cytosol)
   Genes: JACGKO_02930 or JACGKO_02930

14. FabH, EC 2.3.1.180
   Acetyl-CoA + Malonyl-acyl-carrierprotein- => CoA + CO2 + Acetoacetyl-ACP  (cytosol)
   Genes: JACGKO_02915

15. Decanoyl-[acyl-carrier protein]:malonyl-[acyl-carrier-protein] C-acyltransferase (decarboxylating), EC 2.3.1.179, 2.3.1.180, 2.3.1.41
   Decanoyl-ACP + Malonyl-acyl-carrierprotein- => CO2 + 3-oxododecanoyl-acp + ACP  (cytosol)
   Genes: JACGKO_02915 or JACGKO_02945

16. (3R)-3-Hydroxydodecanoyl-[acyl-carrier-protein]:NADP+ oxidoreductase, EC 1.1.1.100, 2.3.1.85, 2.3.1.86
   NADP + D-3-Hydroxydodecanoyl-[acp] <=> NADPH + 3-oxododecanoyl-acp  (cytosol)
   Genes: JACGKO_02930 or JACGKO_02930

17. dodecanoyl-[acyl-carrier-protein]:malonyl-[acyl-carrier-protein] C-acyltransferase (decarboxylating), EC 2.3.1.179, 2.3.1.180, 2.3.1.41
   Dodecanoyl-ACP + Malonyl-acyl-carrierprotein- => CO2 + 3-oxotetradecanoyl-acp + ACP  (cytosol)
   Genes: JACGKO_02915 or JACGKO_02945

18. (3R)-3-Hydroxytetradecanoyl-[acyl-carrier-protein]:NADP+ oxidoreductase, EC 1.1.1.100, 2.3.1.85, 2.3.1.86
   NADP + HMA <=> NADPH + 3-oxotetradecanoyl-acp  (cytosol)
   Genes: JACGKO_02930 or JACGKO_02930

19. Tetradecanoyl-[acyl-carrier protein]:malonyl-[acyl-carrier-protein] C-acyltransferase (decarboxylating), EC 2.3.1.179, 2.3.1.180, 2.3.1.41
   Myristoyl-ACP + Malonyl-acyl-carrierprotein- => CO2 + 3-oxohexadecanoyl-acp + ACP  (cytosol)
   Genes: JACGKO_02915 or JACGKO_02945

20. (3R)-3-Hydroxypalmitoyl-[acyl-carrier-protein]:NADP+ oxidoreductase, EC 1.1.1.100, 2.3.1.85, 2.3.1.86
   NADP + R-3-hydroxypalmitoyl-acyl-carrierprotein- <=> NADPH + 3-oxohexadecanoyl-acp  (cytosol)
   Genes: JACGKO_02930 or JACGKO_02930

21. (3R)-3-Hydroxybutanoyl-[acyl-carrier-protein] hydro-lyase, EC 4.2.1.58
   (R)-3-Hydroxybutanoyl-[acyl-carrier protein] <=> H2O + But-2-enoyl-[acyl-carrier protein]  (cytosol)
   Genes: JACGKO_00990

22. Butyryl-[acyl-carrier protein]:malonyl-CoA C-acyltransferase(decarboxylating, oxoacyl- and enoyl-reducing), EC 1.3.1.9, 2.3.1.86
   NADH + 2 H+ + But-2-enoyl-[acyl-carrier protein] => NAD + Butyryl-ACP  (cytosol)
   Genes: JACGKO_02920

23. (3R)-3-Hydroxypalmitoyl-[acyl-carrier-protein] hydro-lyase, EC 2.3.1.85, 2.3.1.86, 4.2.1.59
   HMA <=> H2O + (2E)-Tetradecenoyl-[acp]  (cytosol)
   Genes: JACGKO_00990

24. Tetradecanoyl-[acyl-carrier protein]:malonyl-CoA C-acyltransferase(decarboxylating, oxoacyl- and enoyl-reducing), EC 1.3.1.9, 2.3.1.86
   NADH + 2 H+ + (2E)-Tetradecenoyl-[acp] => NAD + Myristoyl-ACP  (cytosol)
   Genes: JACGKO_02920

25. (3R)-3-Hydroxybutanoyl-[acyl-carrier-protein] hydro-lyase, EC 2.3.1.85, 2.3.1.86, 4.2.1.58
   D-3-Hydroxyhexanoyl-[acp] <=> H2O + (2E)-Hexenoyl-[acp]  (cytosol)
   Genes: JACGKO_00990

26. Hexanoyl-[acyl-carrier protein]:malonyl-CoA C-acyltransferase(decarboxylating, oxoacyl- and enoyl-reducing), EC 1.3.1.9, 2.3.1.86
   NADH + H+ + (2E)-Hexenoyl-[acp] => NAD + Hexanoyl-ACP  (cytosol)
   Genes: JACGKO_02920

27. Palmitate:CoA ligase (AMP-forming), EC 6.2.1.3
   ATP + CoA + Palmitate => PPi + AMP + H+ + Palmitoyl-CoA  (cytosol)
   Genes: JACGKO_07395 or JACGKO_11445

28. (3R)-3-Hydroxybutanoyl-[acyl-carrier-protein] hydro-lyase, EC 2.3.1.85, 2.3.1.86, 4.2.1.58
   D-3-Hydroxydodecanoyl-[acp] <=> H2O + (2E)-Dodecenoyl-[acp]  (cytosol)
   Genes: JACGKO_00990

29. Dodecanoyl-[acyl-carrier protein]:malonyl-CoA C-acyltransferase(decarboxylating, oxoacyl- and enoyl-reducing), EC 1.3.1.9, 2.3.1.86
   NADH + 2 H+ + (2E)-Dodecenoyl-[acp] => NAD + Dodecanoyl-ACP  (cytosol)
   Genes: JACGKO_02920

30. Acetyl-CoA:carbon-dioxide ligase (ADP-forming), EC 6.4.1.2
   ATP + Acetyl-CoA + H2CO3 => ADP + Phosphate + H+ + Malonyl-CoA  (cytosol)
   Genes: JACGKO_08860 or JACGKO_08870 or JACGKO_08870

31. (3R)-3-Hydroxypalmitoyl-[acyl-carrier-protein] hydro-lyase, EC 2.3.1.85, 2.3.1.86, 4.2.1.61
   R-3-hydroxypalmitoyl-acyl-carrierprotein- <=> H2O + (2E)-Hexadecenoyl-[acp]  (cytosol)
   Genes: JACGKO_00990

32. Hexadecanoyl-[acyl-carrier protein]:malonyl-CoA C-acyltransferase(decarboxylating, oxoacyl- and enoyl-reducing), EC 1.3.1.9, 2.3.1.86
   NADH + H+ + (2E)-Hexadecenoyl-[acp] => NAD + hexadecanoyl-acp  (cytosol)
   Genes: JACGKO_02920

33. (3R)-3-Hydroxybutanoyl-[acyl-carrier-protein] hydro-lyase, EC 2.3.1.85, 2.3.1.86, 4.2.1.58
   (R)-3-Hydroxydecanoyl-[acyl-carrier protein] <=> H2O + H+ + (2E)-Decenoyl-[acp]  (cytosol)
   Genes: JACGKO_00990

34. Decanoyl-[acyl-carrier protein]:malonyl-CoA C-acyltransferase(decarboxylating, oxoacyl- and enoyl-reducing), EC 1.3.1.9, 2.3.1.86
   NADH + 2 H+ + (2E)-Decenoyl-[acp] => NAD + Decanoyl-ACP  (cytosol)
   Genes: JACGKO_02920

Subsystem: Fatty acid biosynthesis